Pyruvate metabolism II: acetyl-CoA, acetogenesis from pyruvate in Geobacter metallireducens
Subsystem of Geobacter_metallireducens_GS-15_SEED_model (yw595/SEED), a genome-scale metabolic model of Geobacter metallireducens. It holds 3 reactions and 4 genes.

- Lipoamide + 2-Hydroxyethyl-ThPP <-> TPP + S-Acetyldihydrolipoamide in the cytosol. 2-(alpha-Hydroxyethyl)thiamine diphosphate:lipoamide (EC 1.2.4.1), encoded by peg.2731 and peg.2738.
- Acetyl-CoA + Dihydrolipoamide <-> CoA + S-Acetyldihydrolipoamide in the cytosol. acetyl-CoA:enzyme N6-(dihydrolipoyl)lysine S-acetyltransferase (EC 2.3.1.12), encoded by peg.2730.
- H2O + Acetylphosphate -> Phosphate + Acetate + 2 H+ in the cytosol. Acetyl phosphate phosphohydrolase (EC 3.6.1.7), encoded by peg.2276.

Genes: peg.2731, peg.2738, peg.2276, peg.2730